tyrosinedegradationI in an organism or community that the file does not name
Subsystem of Core_model_1_0_0_alpha (Subasree514/Flux_Simulations), a genome-scale metabolic model of an organism or community that the file does not name. It holds 3 reactions.

reaction | equation | compartment | EC | gene rule | PMID
HOMOGENTISATE-12-DIOXYGENASE-RXN:Homogentisate 1,2-dioxygenase | OXYGEN-MOLECULE + Homogentisate → 4-MALEYL-ACETOACETATE + H+ | cytoplasm | 1.13.11.5 | - | -
MALEYLACETOACETATE-ISOMERASE-RXN:Maleylacetoacetate isomerase | 4-MALEYL-ACETOACETATE → 4-FUMARYL-ACETOACETATE | cytoplasm | 5.2.1.2 | - | -
FUMARYLACETOACETASE-RXN:Fumarylacetoacetase | 4-FUMARYL-ACETOACETATE + H2O → H+ + ACETOACETATE + Fumarate | cytoplasm | 3.7.1.2 | - | -